ecModel_batch (SysBioChalmers/EnzymeConstrained_humanModels): Steroid metabolism (part 1 of 2)
Organism: Homo sapiens
300 reactions and 94 genes.

reaction | equation | compartment | EC | gene rule | PMID
HMR_1926 | cholesterol-STAR → cholesterol + STAR | mitochondria | - | - | -
(arm) | cholesterol + H+ + NADPH + O2 → pmet_HMR_1927 | mitochondria | - | COQ6 or CYP2E1 or CYP4V2 | -
(No1) | 1.177e-05 prot_Q9Y2Z9 [extracellular] + pmet_HMR_1927 [mitochondria] → 22beta-hydroxycholesterol [mitochondria] + H2O [mitochondria] + NADP+ [mitochondria] | several | - | COQ6 | -
(No1) | 22beta-hydroxycholesterol [mitochondria] + H+ [mitochondria] + NADPH [mitochondria] + O2 [mitochondria] + 0.00017361 prot_P05108 [extracellular] → 20alpha,22beta dihydroxycholesterol [mitochondria] + H2O [mitochondria] + NADP+ [mitochondria] | several | - | CYP11A1 | -
(No1) | 20alpha,22beta dihydroxycholesterol [mitochondria] + H+ [mitochondria] + NADPH [mitochondria] + O2 [mitochondria] + 0.00017361 prot_P05108 [extracellular] → 2 H2O [mitochondria] + isocaproic-aldehyde [mitochondria] + NADP+ [mitochondria] + pregnenolone [mitochondria] | several | - | CYP11A1 | -
(No2) | 1.177e-05 prot_P05181 [extracellular] + pmet_HMR_1927 [mitochondria] → 22beta-hydroxycholesterol [mitochondria] + H2O [mitochondria] + NADP+ [mitochondria] | several | - | CYP2E1 | -
(No3) | pmet_HMR_1927 [mitochondria] + 1.177e-05 prot_Q6ZWL3 [extracellular] → 22beta-hydroxycholesterol [mitochondria] + H2O [mitochondria] + NADP+ [mitochondria] | several | - | CYP4V2 | -
(No1) | cholesterol [mitochondria] + H+ [mitochondria] + NADPH [mitochondria] + 2 O2 [mitochondria] + 0.00066613 prot_P05108 [extracellular] → 2 H2O [mitochondria] + isocaproic-aldehyde [mitochondria] + NADP+ [mitochondria] + pregnenolone [mitochondria] | several | - | CYP11A1 | -
ESTR2r | 16alpha-hydroxyestrone + H+ + NADH → estriol + NAD+ | endoplasmic reticulum | 6.2.1.2 | - | -
(arm) | estriol + UDP-glucuronate → pmet_HMR_7984 | endoplasmic reticulum | - | UGT2B28 or UGT2B4 or UGT1A1 or ENSG00000242366 or UGT1A10 | -
(No1) | 1.9399e-07 prot_Q9BY64 [extracellular] + pmet_HMR_7984 [endoplasmic reticulum] → 16-glucuronide-estriol [endoplasmic reticulum] + UDP [endoplasmic reticulum] | several | - | UGT2B28 | -
(No2) | 1.9399e-07 prot_P06133 [extracellular] + pmet_HMR_7984 [endoplasmic reticulum] → 16-glucuronide-estriol [endoplasmic reticulum] + UDP [endoplasmic reticulum] | several | - | UGT2B4 | -
(No3) | 1.9399e-07 prot_P22309 [extracellular] + pmet_HMR_7984 [endoplasmic reticulum] → 16-glucuronide-estriol [endoplasmic reticulum] + UDP [endoplasmic reticulum] | several | - | UGT1A1 | -
(No4) | 1.9399e-07 prot_Q9HAW9 [extracellular] + pmet_HMR_7984 [endoplasmic reticulum] → 16-glucuronide-estriol [endoplasmic reticulum] + UDP [endoplasmic reticulum] | several | - | ENSG00000242366 | -
(No5) | 1.9399e-07 prot_Q9HAW8 [extracellular] + pmet_HMR_7984 [endoplasmic reticulum] → 16-glucuronide-estriol [endoplasmic reticulum] + UDP [endoplasmic reticulum] | several | - | UGT1A10 | -
(arm) | 3alpha,7alpha,12alpha-trihydroxy-5beta-cholest-24-enoyl-CoA + H2O → pmet_HMR_1644 | mitochondria | - | ACAA1 or EHHADH or HSD17B4 | -
(No1) | 1.8769e-05 prot_P09110 [extracellular] + pmet_HMR_1644 [mitochondria] → (24R,25R)3alpha,7alpha,12alpha,24-tetrahydroxy-5beta-cholestanoyl-CoA [mitochondria] | several | - | ACAA1 | -
(arm) | (24R,25R)3alpha,7alpha,12alpha,24-tetrahydroxy-5beta-cholestanoyl-CoA + NAD+ → pmet_HMR_1651 | mitochondria | - | HSD17B10 or HADHA or HADH | -
(No1) | 1.5288e-07 prot_Q99714 [extracellular] + pmet_HMR_1651 [mitochondria] → 3alpha,7alpha,12alpha-trihydroxy-5beta-24-oxocholestanoyl-CoA [mitochondria] + H+ [mitochondria] + NADH [mitochondria] | several | - | HSD17B10 | -
(reversible) (arm) | 3alpha,7alpha,12alpha-trihydroxy-5beta-24-oxocholestanoyl-CoA + H+ + NADH → pmet_HMR_1651_REV | mitochondria | - | HSD17B10 or HADHA or HADH | -
(reversible) (No1) | 5.4466e-07 prot_Q99714 [extracellular] + pmet_HMR_1651_REV [mitochondria] → (24R,25R)3alpha,7alpha,12alpha,24-tetrahydroxy-5beta-cholestanoyl-CoA [mitochondria] + NAD+ [mitochondria] | several | - | HSD17B10 | -
(reversible) (No2) | 2.3837e-06 prot_P40939 [extracellular] + pmet_HMR_1651_REV [mitochondria] → (24R,25R)3alpha,7alpha,12alpha,24-tetrahydroxy-5beta-cholestanoyl-CoA [mitochondria] + NAD+ [mitochondria] | several | - | HADHA | -
(reversible) (No3) | 5.4466e-07 prot_Q16836 [extracellular] + pmet_HMR_1651_REV [mitochondria] → (24R,25R)3alpha,7alpha,12alpha,24-tetrahydroxy-5beta-cholestanoyl-CoA [mitochondria] + NAD+ [mitochondria] | several | - | HADH | -
(No2) | 2.3837e-06 prot_P40939 [extracellular] + pmet_HMR_1651 [mitochondria] → 3alpha,7alpha,12alpha-trihydroxy-5beta-24-oxocholestanoyl-CoA [mitochondria] + H+ [mitochondria] + NADH [mitochondria] | several | - | HADHA | -
(No3) | 1.5288e-07 prot_Q16836 [extracellular] + pmet_HMR_1651 [mitochondria] → 3alpha,7alpha,12alpha-trihydroxy-5beta-24-oxocholestanoyl-CoA [mitochondria] + H+ [mitochondria] + NADH [mitochondria] | several | - | HADH | -
(No2) | 1.5288e-07 prot_Q08426 [extracellular] + pmet_HMR_1644 [mitochondria] → (24R,25R)3alpha,7alpha,12alpha,24-tetrahydroxy-5beta-cholestanoyl-CoA [mitochondria] | several | - | EHHADH | -
(No3) | 3.858e-09 prot_P51659 [extracellular] + pmet_HMR_1644 [mitochondria] → (24R,25R)3alpha,7alpha,12alpha,24-tetrahydroxy-5beta-cholestanoyl-CoA [mitochondria] | several | - | HSD17B4 | -
(No1) | H+ [cytosol] + NADPH [cytosol] + O2 [cytosol] + pregnenolone [cytosol] + 6.9444e-05 prot_P08686 [extracellular] → 21-hydroxypregnenolone [cytosol] + H2O [cytosol] + NADP+ [cytosol] | several | - | CYP21A2 | -
(arm) | 21-hydroxypregnenolone + NAD+ → pmet_HMR_1941 | cytosol | - | HSD3B1 or HSD3B2 | -
(No1) | pmet_HMR_1941 [cytosol] + 0.0023148 prot_P14060 [extracellular] → 11-deoxycorticosterone [cytosol] + H+ [cytosol] + NADH [cytosol] | several | - | HSD3B1 | -
(No2) | pmet_HMR_1941 [cytosol] + 0.0023148 prot_P26439 [extracellular] → 11-deoxycorticosterone [cytosol] + H+ [cytosol] + NADH [cytosol] | several | - | HSD3B2 | -
(No1) | 17alpha-hydroxypregnenolone [cytosol] + H+ [cytosol] + NADPH [cytosol] + O2 [cytosol] + 6.9444e-05 prot_P08686 [extracellular] → 17alpha,21-dihydroxypregnenolone [cytosol] + H2O [cytosol] + NADP+ [cytosol] | several | - | CYP21A2 | -
(arm) | 17alpha,21-dihydroxypregnenolone + NAD+ → pmet_HMR_1949 | cytosol | - | HSD3B1 or HSD3B2 | -
(No1) | 0.0023148 prot_P14060 [extracellular] + pmet_HMR_1949 [cytosol] → 11-deoxycortisol [cytosol] + H+ [cytosol] + NADH [cytosol] | several | - | HSD3B1 | -
(No2) | 0.0023148 prot_P26439 [extracellular] + pmet_HMR_1949 [cytosol] → 11-deoxycortisol [cytosol] + H+ [cytosol] + NADH [cytosol] | several | - | HSD3B2 | -
(No1) | cortisol [cytosol] + H2O [cytosol] + NADP+ [cytosol] + 6.9444e-05 prot_P08686 [extracellular] → 21-deoxycortisol [cytosol] + H+ [cytosol] + NADPH [cytosol] + O2 [cytosol] | several | - | CYP21A2 | -
(No1) | 21-deoxycortisol [cytosol] + H2O [cytosol] + NADP+ [cytosol] + 2.1701e-06 prot_P05093 [extracellular] → 11beta-hydroxyprogesterone [cytosol] + H+ [cytosol] + NADPH [cytosol] + O2 [cytosol] | several | - | CYP17A1 | -
(No1) | 11beta-hydroxyprogesterone [cytosol] + H+ [cytosol] + NADPH [cytosol] + O2 [cytosol] + 6.9444e-05 prot_P08686 [extracellular] → corticosterone [cytosol] + H2O [cytosol] + NADP+ [cytosol] | several | - | CYP21A2 | -
(arm) | 11-deoxycorticosterone + H+ + NADPH + O2 → pmet_HMR_2009 | mitochondria | - | CYP11B1 or CYP11B2 | -
(No1) | 0.0003268 prot_P15538 [extracellular] + pmet_HMR_2009 [mitochondria] → corticosterone [mitochondria] + H2O [mitochondria] + NADP+ [mitochondria] | several | - | CYP11B1 | -
(No1) | corticosterone [mitochondria] + H+ [mitochondria] + NADPH [mitochondria] + O2 [mitochondria] + 0.0073486 prot_P19099 [extracellular] → 18-hydroxycorticosterone [mitochondria] + H2O [mitochondria] + NADP+ [mitochondria] | several | - | CYP11B2 | -
(No1) | 18-hydroxycorticosterone [mitochondria] + H+ [mitochondria] + NADPH [mitochondria] + O2 [mitochondria] + 0.00018769 prot_P19099 [extracellular] → aldosterone [mitochondria] + 2 H2O [mitochondria] + NADP+ [mitochondria] | several | - | CYP11B2 | -
(No2) | 0.0003268 prot_P19099 [extracellular] + pmet_HMR_2009 [mitochondria] → corticosterone [mitochondria] + H2O [mitochondria] + NADP+ [mitochondria] | several | - | CYP11B2 | -
(No1) | 2 3,5-diiodo-L-tyrosine [cytosol] + H2O2 [cytosol] + 8.0283e-06 prot_P07202 [extracellular] → dehydroalanine [cytosol] + 2 H2O [cytosol] + thyroxine [cytosol] | several | - | TPO | -
(No1) | 3,5-diiodo-L-tyrosine [cytosol] + 3-iodo-L-tyrosine [cytosol] + H2O2 [cytosol] + 8.0283e-06 prot_P07202 [extracellular] → dehydroalanine [cytosol] + 2 H2O [cytosol] + triiodothyronine [cytosol] | several | - | TPO | -
(arm) | NAD+ + pregnenolone → pmet_HMR_7930 | cytosol | - | HSD3B1 or HSD3B2 | -
(No1) | 0.0023148 prot_P14060 [extracellular] + pmet_HMR_7930 [cytosol] → H+ [cytosol] + NADH [cytosol] + progesterone [cytosol] | several | - | HSD3B1 | -
(arm) | H+ + NADPH + O2 + progesterone → pmet_HMR_1993 | cytosol | - | CYP11B1 or CYP11B2 | -
(No1) | 0.00018769 prot_P15538 [extracellular] + pmet_HMR_1993 [cytosol] → 11beta-hydroxyprogesterone [cytosol] + H2O [cytosol] + NADP+ [cytosol] | several | - | CYP11B1 | -
(No2) | 0.00018769 prot_P19099 [extracellular] + pmet_HMR_1993 [cytosol] → 11beta-hydroxyprogesterone [cytosol] + H2O [cytosol] + NADP+ [cytosol] | several | - | CYP11B2 | -
(No1) | H+ [cytosol] + NADPH [cytosol] + O2 [cytosol] + progesterone [cytosol] + 9.9206e-05 prot_P08686 [extracellular] → 11-deoxycorticosterone [cytosol] + H2O [cytosol] + NADP+ [cytosol] | several | - | CYP21A2 | -
(No1) | H+ [cytosol] + NADPH [cytosol] + progesterone [cytosol] + 0.00016835 prot_Q04828 [extracellular] → 20alpha-hydroxy-4-pregnen-3-one [cytosol] + NADP+ [cytosol] | several | - | AKR1C1 | -
(reversible) (arm) | H+ + NADPH + progesterone → pmet_HMR_2002_REV | cytosol | - | SRD5A3 or SRD5A1 or SRD5A2 | -
(reversible) (No1) | 5.6632e-07 prot_Q9H8P0 [extracellular] + pmet_HMR_2002_REV [cytosol] → 5alpha-pregnane-3,20-dione [cytosol] + NADP+ [cytosol] | several | - | SRD5A3 | -
(arm) | 5alpha-pregnane-3,20-dione + NADP+ → pmet_HMR_2002 | cytosol | - | SRD5A3 or SRD5A1 or SRD5A2 | -
(No1) | pmet_HMR_2002 [cytosol] + 5.6632e-07 prot_Q9H8P0 [extracellular] → H+ [cytosol] + NADPH [cytosol] + progesterone [cytosol] | several | - | SRD5A3 | -
(No2) | pmet_HMR_2002 [cytosol] + 5.6632e-07 prot_P18405 [extracellular] → H+ [cytosol] + NADPH [cytosol] + progesterone [cytosol] | several | - | SRD5A1 | -
(No3) | pmet_HMR_2002 [cytosol] + 5.6632e-07 prot_P31213 [extracellular] → H+ [cytosol] + NADPH [cytosol] + progesterone [cytosol] | several | - | SRD5A2 | -
(No1) | 5alpha-pregnane-3,20-dione [cytosol] + H+ [cytosol] + NADH [cytosol] + 0.00066138 prot_P17516 [extracellular] → allopregnanolone [cytosol] + NAD+ [cytosol] | several | - | AKR1C4 | -
(No1) | allopregnanolone [cytosol] + H+ [cytosol] + NADH [cytosol] + O2 [cytosol] + 6.9444e-05 prot_P08686 [extracellular] → 21-hydroxyallopregnanolone [cytosol] + H2O [cytosol] + NAD+ [cytosol] | several | - | CYP21A2 | -
(reversible) (No1) | allopregnanolone [cytosol] + NAD+ [cytosol] + 1.5288e-07 prot_P17516 [extracellular] → 5alpha-pregnane-3,20-dione [cytosol] + H+ [cytosol] + NADH [cytosol] | several | - | AKR1C4 | -
(reversible) (arm) | 5alpha-pregnane-3,20-dione + H+ + NADPH → pmet_HMR_2003_REV | cytosol | - | AKR1C2 or AKR1C1 or AKR1C3 or AKR1C4 | -
(reversible) (No1) | 0.0036075 prot_P52895 [extracellular] + pmet_HMR_2003_REV [cytosol] → 3alpha-hydroxy-5alpha-pregnan-20-one [cytosol] + NADP+ [cytosol] | several | - | AKR1C2 | -
(arm) | 3alpha-hydroxy-5alpha-pregnan-20-one + NADP+ → pmet_HMR_2003 | cytosol | - | AKR1C2 or AKR1C1 or AKR1C3 or AKR1C4 | -
(No1) | pmet_HMR_2003 [cytosol] + 1.1067e-06 prot_P52895 [extracellular] → 5alpha-pregnane-3,20-dione [cytosol] + H+ [cytosol] + NADPH [cytosol] | several | - | AKR1C2 | -
(No2) | 0.00018275 prot_Q04828 [extracellular] + pmet_HMR_2003 [cytosol] → 5alpha-pregnane-3,20-dione [cytosol] + H+ [cytosol] + NADPH [cytosol] | several | - | AKR1C1 | -
(No3) | pmet_HMR_2003 [cytosol] + 1.1067e-06 prot_P42330 [extracellular] → 5alpha-pregnane-3,20-dione [cytosol] + H+ [cytosol] + NADPH [cytosol] | several | - | AKR1C3 | -
(No4) | 1.1067e-06 prot_P17516 [extracellular] + pmet_HMR_2003 [cytosol] → 5alpha-pregnane-3,20-dione [cytosol] + H+ [cytosol] + NADPH [cytosol] | several | - | AKR1C4 | -
(reversible) (No2) | 0.00019425 prot_Q04828 [extracellular] + pmet_HMR_2003_REV [cytosol] → 3alpha-hydroxy-5alpha-pregnan-20-one [cytosol] + NADP+ [cytosol] | several | - | AKR1C1 | -
(reversible) (No3) | 0.0036075 prot_P42330 [extracellular] + pmet_HMR_2003_REV [cytosol] → 3alpha-hydroxy-5alpha-pregnan-20-one [cytosol] + NADP+ [cytosol] | several | - | AKR1C3 | -
(reversible) (No4) | 0.0036075 prot_P17516 [extracellular] + pmet_HMR_2003_REV [cytosol] → 3alpha-hydroxy-5alpha-pregnan-20-one [cytosol] + NADP+ [cytosol] | several | - | AKR1C4 | -
(reversible) (No2) | 5.6632e-07 prot_P18405 [extracellular] + pmet_HMR_2002_REV [cytosol] → 5alpha-pregnane-3,20-dione [cytosol] + NADP+ [cytosol] | several | - | SRD5A1 | -
(reversible) (No3) | 5.6632e-07 prot_P31213 [extracellular] + pmet_HMR_2002_REV [cytosol] → 5alpha-pregnane-3,20-dione [cytosol] + NADP+ [cytosol] | several | - | SRD5A2 | -
(No2) | 0.0023148 prot_P26439 [extracellular] + pmet_HMR_7930 [cytosol] → H+ [cytosol] + NADH [cytosol] + progesterone [cytosol] | several | - | HSD3B2 | -
(No1) | 11-deoxycorticosterone [mitochondria] + H+ [mitochondria] + NADPH [mitochondria] + 2 O2 [mitochondria] + 0.0003268 prot_P19099 [extracellular] → aldosterone [mitochondria] + 2 H2O [mitochondria] + NADP+ [mitochondria] | several | - | CYP11B2 | -
(No1) | 17alpha-hydroxypregnenolone [endoplasmic reticulum] + H+ [endoplasmic reticulum] + NADPH [endoplasmic reticulum] + 0.5 O2 [endoplasmic reticulum] + 2.1701e-06 prot_P05093 [extracellular] → acetaldehyde [endoplasmic reticulum] + dehydroepiandrosterone [endoplasmic reticulum] + H2O [endoplasmic reticulum] + NADP+ [endoplasmic reticulum] | several | - | CYP17A1 | -
(arm) | dehydroepiandrosterone + NAD+ → pmet_HMR_7954 | endoplasmic reticulum | - | HSD3B1 or HSD3B2 | -
(No1) | 5.6805e-08 prot_P14060 [extracellular] + pmet_HMR_7954 [endoplasmic reticulum] → 4-androstene-3,17-dione [endoplasmic reticulum] + H+ [endoplasmic reticulum] + NADH [endoplasmic reticulum] | several | - | HSD3B1 | -
(arm) | 4-androstene-3,17-dione + NADPH + 2 O2 → pmet_HMR_7940 | endoplasmic reticulum | - | CYP3A43 or CYP2D6 or CYP3A5 or CYP2C18 or CYP2E1 or CYP2J2 or CYP19A1 or CYP1B1 or CYP2C9 or CYP2C8 or CYP1A1 or CYP1A2 or CYP4B1 or CYP2U1 or CYP3A4 or CYP3A7 or CYP2S1 or CYP4F11 or CYP4Z1 or CYP4F12 or CYP4X1 or CYP4F8 or CYP2B6 or CYP2F1 or CYP2A13 or CYP2A7 or CYP2A6 | -
(No1) | 2.1786e-05 prot_Q9HB55 [extracellular] + pmet_HMR_7940 [endoplasmic reticulum] → estrone [endoplasmic reticulum] + formate [endoplasmic reticulum] + 2 H2O [endoplasmic reticulum] + NADP+ [endoplasmic reticulum] | several | - | CYP3A43 | -
(arm) | estrone + UDP-glucuronate → pmet_HMR_7962 | endoplasmic reticulum | - | UGT1A1 or ENSG00000242366 or UGT1A10 | -
(No1) | 1.9399e-07 prot_P22309 [extracellular] + pmet_HMR_7962 [endoplasmic reticulum] → estrone-glucuronide [endoplasmic reticulum] + UDP [endoplasmic reticulum] | several | - | UGT1A1 | -
(No2) | 1.9399e-07 prot_Q9HAW9 [extracellular] + pmet_HMR_7962 [endoplasmic reticulum] → estrone-glucuronide [endoplasmic reticulum] + UDP [endoplasmic reticulum] | several | - | ENSG00000242366 | -
(No3) | 1.9399e-07 prot_Q9HAW8 [extracellular] + pmet_HMR_7962 [endoplasmic reticulum] → estrone-glucuronide [endoplasmic reticulum] + UDP [endoplasmic reticulum] | several | - | UGT1A10 | -
(arm) | estrone + H+ + NADH → pmet_HMR_7968 | endoplasmic reticulum | - | HSD17B6 or HSD17B2 or HSD17B1 or HSD17B7 or HSD17B12 or HSD17B11 or HSD17B8 | -
(No1) | 4.7893e-05 prot_O14756 [extracellular] + pmet_HMR_7968 [endoplasmic reticulum] → estradiol-17beta [endoplasmic reticulum] + NAD+ [endoplasmic reticulum] | several | - | HSD17B6 | -
(arm) | estradiol-17beta + UDP-glucuronate → pmet_HMR_7648 | endoplasmic reticulum | - | UGT2B10 or UGT2A3 or UGT2B28 or UGT3A1 or UGT2B4 or UGT1A6 or UGT3A2 or UGT2B7 or UGT2A1 or UGT2B15 or UGT2B17 or UGT2B11 or UGT1A5 or UGT1A9 or UGT1A1 or ENSG00000242366 or UGT1A10 or UGT1A3 or UGT1A7 or UGT1A4 | -
(No1) | 1.9399e-07 prot_P36537 [extracellular] + pmet_HMR_7648 [endoplasmic reticulum] → estradiol-17beta 3-glucuronide [endoplasmic reticulum] + UDP [endoplasmic reticulum] | several | - | UGT2B10 | -
(No2) | 1.9399e-07 prot_Q6UWM9 [extracellular] + pmet_HMR_7648 [endoplasmic reticulum] → estradiol-17beta 3-glucuronide [endoplasmic reticulum] + UDP [endoplasmic reticulum] | several | - | UGT2A3 | -
(No3) | 1.9399e-07 prot_Q9BY64 [extracellular] + pmet_HMR_7648 [endoplasmic reticulum] → estradiol-17beta 3-glucuronide [endoplasmic reticulum] + UDP [endoplasmic reticulum] | several | - | UGT2B28 | -
(No4) | 1.9399e-07 prot_Q6NUS8 [extracellular] + pmet_HMR_7648 [endoplasmic reticulum] → estradiol-17beta 3-glucuronide [endoplasmic reticulum] + UDP [endoplasmic reticulum] | several | - | UGT3A1 | -
(No5) | 1.9399e-07 prot_P06133 [extracellular] + pmet_HMR_7648 [endoplasmic reticulum] → estradiol-17beta 3-glucuronide [endoplasmic reticulum] + UDP [endoplasmic reticulum] | several | - | UGT2B4 | -
(No6) | 1.9399e-07 prot_P19224 [extracellular] + pmet_HMR_7648 [endoplasmic reticulum] → estradiol-17beta 3-glucuronide [endoplasmic reticulum] + UDP [endoplasmic reticulum] | several | - | UGT1A6 | -
(No7) | 1.9399e-07 prot_Q3SY77 [extracellular] + pmet_HMR_7648 [endoplasmic reticulum] → estradiol-17beta 3-glucuronide [endoplasmic reticulum] + UDP [endoplasmic reticulum] | several | - | UGT3A2 | -
(No8) | 1.9399e-07 prot_P16662 [extracellular] + pmet_HMR_7648 [endoplasmic reticulum] → estradiol-17beta 3-glucuronide [endoplasmic reticulum] + UDP [endoplasmic reticulum] | several | - | UGT2B7 | -
(No9) | 1.9399e-07 prot_Q9Y4X1 [extracellular] + pmet_HMR_7648 [endoplasmic reticulum] → estradiol-17beta 3-glucuronide [endoplasmic reticulum] + UDP [endoplasmic reticulum] | several | - | UGT2A1 | -
(No10) | 1.9399e-07 prot_P54855 [extracellular] + pmet_HMR_7648 [endoplasmic reticulum] → estradiol-17beta 3-glucuronide [endoplasmic reticulum] + UDP [endoplasmic reticulum] | several | - | UGT2B15 | -
(No11) | 1.9399e-07 prot_O75795 [extracellular] + pmet_HMR_7648 [endoplasmic reticulum] → estradiol-17beta 3-glucuronide [endoplasmic reticulum] + UDP [endoplasmic reticulum] | several | - | UGT2B17 | -
(No12) | 1.9399e-07 prot_O75310 [extracellular] + pmet_HMR_7648 [endoplasmic reticulum] → estradiol-17beta 3-glucuronide [endoplasmic reticulum] + UDP [endoplasmic reticulum] | several | - | UGT2B11 | -
(No13) | 1.9399e-07 prot_P35504 [extracellular] + pmet_HMR_7648 [endoplasmic reticulum] → estradiol-17beta 3-glucuronide [endoplasmic reticulum] + UDP [endoplasmic reticulum] | several | - | UGT1A5 | -
(No14) | 1.9399e-07 prot_O60656 [extracellular] + pmet_HMR_7648 [endoplasmic reticulum] → estradiol-17beta 3-glucuronide [endoplasmic reticulum] + UDP [endoplasmic reticulum] | several | - | UGT1A9 | -
(No15) | 1.9399e-07 prot_P22309 [extracellular] + pmet_HMR_7648 [endoplasmic reticulum] → estradiol-17beta 3-glucuronide [endoplasmic reticulum] + UDP [endoplasmic reticulum] | several | - | UGT1A1 | -
(No16) | 1.9399e-07 prot_Q9HAW9 [extracellular] + pmet_HMR_7648 [endoplasmic reticulum] → estradiol-17beta 3-glucuronide [endoplasmic reticulum] + UDP [endoplasmic reticulum] | several | - | ENSG00000242366 | -
(No17) | 1.9399e-07 prot_Q9HAW8 [extracellular] + pmet_HMR_7648 [endoplasmic reticulum] → estradiol-17beta 3-glucuronide [endoplasmic reticulum] + UDP [endoplasmic reticulum] | several | - | UGT1A10 | -
(No18) | 1.9399e-07 prot_P35503 [extracellular] + pmet_HMR_7648 [endoplasmic reticulum] → estradiol-17beta 3-glucuronide [endoplasmic reticulum] + UDP [endoplasmic reticulum] | several | - | UGT1A3 | -
(No19) | 1.9399e-07 prot_Q9HAW7 [extracellular] + pmet_HMR_7648 [endoplasmic reticulum] → estradiol-17beta 3-glucuronide [endoplasmic reticulum] + UDP [endoplasmic reticulum] | several | - | UGT1A7 | -
(No20) | 1.9399e-07 prot_P22310 [extracellular] + pmet_HMR_7648 [endoplasmic reticulum] → estradiol-17beta 3-glucuronide [endoplasmic reticulum] + UDP [endoplasmic reticulum] | several | - | UGT1A4 | -
(No2) | 4.7893e-05 prot_P37059 [extracellular] + pmet_HMR_7968 [endoplasmic reticulum] → estradiol-17beta [endoplasmic reticulum] + NAD+ [endoplasmic reticulum] | several | - | HSD17B2 | -
(No3) | pmet_HMR_7968 [endoplasmic reticulum] + 4.7893e-05 prot_P14061 [extracellular] → estradiol-17beta [endoplasmic reticulum] + NAD+ [endoplasmic reticulum] | several | - | HSD17B1 | -
(No4) | pmet_HMR_7968 [endoplasmic reticulum] + 4.7893e-05 prot_P56937 [extracellular] → estradiol-17beta [endoplasmic reticulum] + NAD+ [endoplasmic reticulum] | several | - | HSD17B7 | -
(No5) | 5.4466e-07 prot_Q53GQ0 [extracellular] + pmet_HMR_7968 [endoplasmic reticulum] → estradiol-17beta [endoplasmic reticulum] + NAD+ [endoplasmic reticulum] | several | - | HSD17B12 | -
(No6) | 4.7893e-05 prot_Q8NBQ5 [extracellular] + pmet_HMR_7968 [endoplasmic reticulum] → estradiol-17beta [endoplasmic reticulum] + NAD+ [endoplasmic reticulum] | several | - | HSD17B11 | -
(No7) | 5.4466e-07 prot_Q92506 [extracellular] + pmet_HMR_7968 [endoplasmic reticulum] → estradiol-17beta [endoplasmic reticulum] + NAD+ [endoplasmic reticulum] | several | - | HSD17B8 | -
(arm) | estrone [endoplasmic reticulum] + H+ [cytosol] + NADPH [endoplasmic reticulum] → pmet_HMR_2041 [endoplasmic reticulum] | several | - | HSD17B6 or HSD17B2 or HSD17B1 or HSD17B7 or HSD17B12 or HSD17B11 or HSD17B8 | -
(No1) | 4.7893e-05 prot_O14756 [extracellular] + pmet_HMR_2041 [endoplasmic reticulum] → estradiol-17beta [endoplasmic reticulum] + NADP+ [endoplasmic reticulum] | several | - | HSD17B6 | -
(No2) | 4.7893e-05 prot_P37059 [extracellular] + pmet_HMR_2041 [endoplasmic reticulum] → estradiol-17beta [endoplasmic reticulum] + NADP+ [endoplasmic reticulum] | several | - | HSD17B2 | -
(No3) | 4.7893e-05 prot_P14061 [extracellular] + pmet_HMR_2041 [endoplasmic reticulum] → estradiol-17beta [endoplasmic reticulum] + NADP+ [endoplasmic reticulum] | several | - | HSD17B1 | -
(No4) | 4.7893e-05 prot_P56937 [extracellular] + pmet_HMR_2041 [endoplasmic reticulum] → estradiol-17beta [endoplasmic reticulum] + NADP+ [endoplasmic reticulum] | several | - | HSD17B7 | -
(No5) | 1.5518e-06 prot_Q53GQ0 [extracellular] + pmet_HMR_2041 [endoplasmic reticulum] → estradiol-17beta [endoplasmic reticulum] + NADP+ [endoplasmic reticulum] | several | - | HSD17B12 | -
(No6) | 4.7893e-05 prot_Q8NBQ5 [extracellular] + pmet_HMR_2041 [endoplasmic reticulum] → estradiol-17beta [endoplasmic reticulum] + NADP+ [endoplasmic reticulum] | several | - | HSD17B11 | -
(No7) | 1.5518e-06 prot_Q92506 [extracellular] + pmet_HMR_2041 [endoplasmic reticulum] → estradiol-17beta [endoplasmic reticulum] + NADP+ [endoplasmic reticulum] | several | - | HSD17B8 | -
Testicular 17-Beta-Hydroxysteroid Dehydrogenase (No1) | estrone [endoplasmic reticulum] + H+ [endoplasmic reticulum] + NADPH [endoplasmic reticulum] + 4.7893e-05 prot_P56937 [extracellular] → estradiol-17beta [endoplasmic reticulum] + NADP+ [endoplasmic reticulum] | several | - | HSD17B7 | -
(No2) | 2.1786e-05 prot_P10635 [extracellular] + pmet_HMR_7940 [endoplasmic reticulum] → estrone [endoplasmic reticulum] + formate [endoplasmic reticulum] + 2 H2O [endoplasmic reticulum] + NADP+ [endoplasmic reticulum] | several | - | CYP2D6 | -
(No3) | 2.1786e-05 prot_P20815 [extracellular] + pmet_HMR_7940 [endoplasmic reticulum] → estrone [endoplasmic reticulum] + formate [endoplasmic reticulum] + 2 H2O [endoplasmic reticulum] + NADP+ [endoplasmic reticulum] | several | - | CYP3A5 | -
(No4) | 2.1786e-05 prot_P33260 [extracellular] + pmet_HMR_7940 [endoplasmic reticulum] → estrone [endoplasmic reticulum] + formate [endoplasmic reticulum] + 2 H2O [endoplasmic reticulum] + NADP+ [endoplasmic reticulum] | several | - | CYP2C18 | -
(No5) | 1.177e-05 prot_P05181 [extracellular] + pmet_HMR_7940 [endoplasmic reticulum] → estrone [endoplasmic reticulum] + formate [endoplasmic reticulum] + 2 H2O [endoplasmic reticulum] + NADP+ [endoplasmic reticulum] | several | - | CYP2E1 | -
(No6) | 2.1786e-05 prot_P51589 [extracellular] + pmet_HMR_7940 [endoplasmic reticulum] → estrone [endoplasmic reticulum] + formate [endoplasmic reticulum] + 2 H2O [endoplasmic reticulum] + NADP+ [endoplasmic reticulum] | several | - | CYP2J2 | -
(No7) | 5.3163e-06 prot_P11511 [extracellular] + pmet_HMR_7940 [endoplasmic reticulum] → estrone [endoplasmic reticulum] + formate [endoplasmic reticulum] + 2 H2O [endoplasmic reticulum] + NADP+ [endoplasmic reticulum] | several | - | CYP19A1 | -
(No8) | 2.1786e-05 prot_Q16678 [extracellular] + pmet_HMR_7940 [endoplasmic reticulum] → estrone [endoplasmic reticulum] + formate [endoplasmic reticulum] + 2 H2O [endoplasmic reticulum] + NADP+ [endoplasmic reticulum] | several | - | CYP1B1 | -
(No9) | 1.177e-05 prot_P11712 [extracellular] + pmet_HMR_7940 [endoplasmic reticulum] → estrone [endoplasmic reticulum] + formate [endoplasmic reticulum] + 2 H2O [endoplasmic reticulum] + NADP+ [endoplasmic reticulum] | several | - | CYP2C9 | -
(No10) | 2.1786e-05 prot_P10632 [extracellular] + pmet_HMR_7940 [endoplasmic reticulum] → estrone [endoplasmic reticulum] + formate [endoplasmic reticulum] + 2 H2O [endoplasmic reticulum] + NADP+ [endoplasmic reticulum] | several | - | CYP2C8 | -
(No11) | 2.1786e-05 prot_P04798 [extracellular] + pmet_HMR_7940 [endoplasmic reticulum] → estrone [endoplasmic reticulum] + formate [endoplasmic reticulum] + 2 H2O [endoplasmic reticulum] + NADP+ [endoplasmic reticulum] | several | - | CYP1A1 | -
(No12) | 2.1786e-05 prot_P05177 [extracellular] + pmet_HMR_7940 [endoplasmic reticulum] → estrone [endoplasmic reticulum] + formate [endoplasmic reticulum] + 2 H2O [endoplasmic reticulum] + NADP+ [endoplasmic reticulum] | several | - | CYP1A2 | -
(No13) | 2.1786e-05 prot_P13584 [extracellular] + pmet_HMR_7940 [endoplasmic reticulum] → estrone [endoplasmic reticulum] + formate [endoplasmic reticulum] + 2 H2O [endoplasmic reticulum] + NADP+ [endoplasmic reticulum] | several | - | CYP4B1 | -
(No14) | 2.1786e-05 prot_Q7Z449 [extracellular] + pmet_HMR_7940 [endoplasmic reticulum] → estrone [endoplasmic reticulum] + formate [endoplasmic reticulum] + 2 H2O [endoplasmic reticulum] + NADP+ [endoplasmic reticulum] | several | - | CYP2U1 | -
(No15) | 2.1786e-05 prot_P08684 [extracellular] + pmet_HMR_7940 [endoplasmic reticulum] → estrone [endoplasmic reticulum] + formate [endoplasmic reticulum] + 2 H2O [endoplasmic reticulum] + NADP+ [endoplasmic reticulum] | several | - | CYP3A4 | -
(No16) | 2.1786e-05 prot_P24462 [extracellular] + pmet_HMR_7940 [endoplasmic reticulum] → estrone [endoplasmic reticulum] + formate [endoplasmic reticulum] + 2 H2O [endoplasmic reticulum] + NADP+ [endoplasmic reticulum] | several | - | CYP3A7 | -
(No17) | 2.1786e-05 prot_Q96SQ9 [extracellular] + pmet_HMR_7940 [endoplasmic reticulum] → estrone [endoplasmic reticulum] + formate [endoplasmic reticulum] + 2 H2O [endoplasmic reticulum] + NADP+ [endoplasmic reticulum] | several | - | CYP2S1 | -
(No18) | 0.0006065 prot_Q9HBI6 [extracellular] + pmet_HMR_7940 [endoplasmic reticulum] → estrone [endoplasmic reticulum] + formate [endoplasmic reticulum] + 2 H2O [endoplasmic reticulum] + NADP+ [endoplasmic reticulum] | several | - | CYP4F11 | -
(No19) | 2.1786e-05 prot_Q86W10 [extracellular] + pmet_HMR_7940 [endoplasmic reticulum] → estrone [endoplasmic reticulum] + formate [endoplasmic reticulum] + 2 H2O [endoplasmic reticulum] + NADP+ [endoplasmic reticulum] | several | - | CYP4Z1 | -
(No20) | 2.1786e-05 prot_Q9HCS2 [extracellular] + pmet_HMR_7940 [endoplasmic reticulum] → estrone [endoplasmic reticulum] + formate [endoplasmic reticulum] + 2 H2O [endoplasmic reticulum] + NADP+ [endoplasmic reticulum] | several | - | CYP4F12 | -
(No21) | 2.1786e-05 prot_Q8N118 [extracellular] + pmet_HMR_7940 [endoplasmic reticulum] → estrone [endoplasmic reticulum] + formate [endoplasmic reticulum] + 2 H2O [endoplasmic reticulum] + NADP+ [endoplasmic reticulum] | several | - | CYP4X1 | -
(No22) | 2.1786e-05 prot_P98187 [extracellular] + pmet_HMR_7940 [endoplasmic reticulum] → estrone [endoplasmic reticulum] + formate [endoplasmic reticulum] + 2 H2O [endoplasmic reticulum] + NADP+ [endoplasmic reticulum] | several | - | CYP4F8 | -
(No23) | 1.177e-05 prot_P20813 [extracellular] + pmet_HMR_7940 [endoplasmic reticulum] → estrone [endoplasmic reticulum] + formate [endoplasmic reticulum] + 2 H2O [endoplasmic reticulum] + NADP+ [endoplasmic reticulum] | several | - | CYP2B6 | -
(No24) | 2.1786e-05 prot_P24903 [extracellular] + pmet_HMR_7940 [endoplasmic reticulum] → estrone [endoplasmic reticulum] + formate [endoplasmic reticulum] + 2 H2O [endoplasmic reticulum] + NADP+ [endoplasmic reticulum] | several | - | CYP2F1 | -
(No25) | 2.1786e-05 prot_Q16696 [extracellular] + pmet_HMR_7940 [endoplasmic reticulum] → estrone [endoplasmic reticulum] + formate [endoplasmic reticulum] + 2 H2O [endoplasmic reticulum] + NADP+ [endoplasmic reticulum] | several | - | CYP2A13 | -
(No26) | 2.1786e-05 prot_P20853 [extracellular] + pmet_HMR_7940 [endoplasmic reticulum] → estrone [endoplasmic reticulum] + formate [endoplasmic reticulum] + 2 H2O [endoplasmic reticulum] + NADP+ [endoplasmic reticulum] | several | - | CYP2A7 | -
(No27) | 1.177e-05 prot_P11509 [extracellular] + pmet_HMR_7940 [endoplasmic reticulum] → estrone [endoplasmic reticulum] + formate [endoplasmic reticulum] + 2 H2O [endoplasmic reticulum] + NADP+ [endoplasmic reticulum] | several | - | CYP2A6 | -
(arm) | 4-androstene-3,17-dione + H+ + NADH → pmet_HMR_7955 | endoplasmic reticulum | - | HSD17B6 or HSD17B2 or HSD17B8 | -
(No1) | pmet_HMR_7955 [endoplasmic reticulum] + 0.0004067 prot_O14756 [extracellular] → NAD+ [endoplasmic reticulum] + testosterone [endoplasmic reticulum] | several | - | HSD17B6 | -
(arm) | NADPH + 2 O2 + testosterone → pmet_HMR_7941 | endoplasmic reticulum | - | CYP3A43 or CYP2D6 or CYP3A5 or CYP2C18 or CYP2E1 or CYP2J2 or CYP19A1 or CYP1B1 or CYP2C9 or CYP2C8 or CYP1A1 or CYP1A2 or CYP4B1 or CYP2U1 or CYP3A4 or CYP3A7 or CYP2S1 or CYP4F11 or CYP4Z1 or CYP4F12 or CYP4X1 or CYP4F8 or CYP2B6 or CYP2F1 or CYP2A13 or CYP2A7 or CYP2A6 | -
(No1) | 2.1786e-05 prot_Q9HB55 [extracellular] + pmet_HMR_7941 [endoplasmic reticulum] → estradiol-17beta [endoplasmic reticulum] + formate [endoplasmic reticulum] + 2 H2O [endoplasmic reticulum] + NADP+ [endoplasmic reticulum] | several | - | CYP3A43 | -
(No2) | 2.1786e-05 prot_P10635 [extracellular] + pmet_HMR_7941 [endoplasmic reticulum] → estradiol-17beta [endoplasmic reticulum] + formate [endoplasmic reticulum] + 2 H2O [endoplasmic reticulum] + NADP+ [endoplasmic reticulum] | several | - | CYP2D6 | -
(No3) | 2.1786e-05 prot_P20815 [extracellular] + pmet_HMR_7941 [endoplasmic reticulum] → estradiol-17beta [endoplasmic reticulum] + formate [endoplasmic reticulum] + 2 H2O [endoplasmic reticulum] + NADP+ [endoplasmic reticulum] | several | - | CYP3A5 | -
(No4) | 2.1786e-05 prot_P33260 [extracellular] + pmet_HMR_7941 [endoplasmic reticulum] → estradiol-17beta [endoplasmic reticulum] + formate [endoplasmic reticulum] + 2 H2O [endoplasmic reticulum] + NADP+ [endoplasmic reticulum] | several | - | CYP2C18 | -
(No5) | 1.177e-05 prot_P05181 [extracellular] + pmet_HMR_7941 [endoplasmic reticulum] → estradiol-17beta [endoplasmic reticulum] + formate [endoplasmic reticulum] + 2 H2O [endoplasmic reticulum] + NADP+ [endoplasmic reticulum] | several | - | CYP2E1 | -
(No6) | 2.1786e-05 prot_P51589 [extracellular] + pmet_HMR_7941 [endoplasmic reticulum] → estradiol-17beta [endoplasmic reticulum] + formate [endoplasmic reticulum] + 2 H2O [endoplasmic reticulum] + NADP+ [endoplasmic reticulum] | several | - | CYP2J2 | -